One subsystem of Path2Models BMID000000142468, a genome-scale metabolic model of Escherichia coli P12b: 30 reactions and 64 genes.
The model assigns no subsystems; reactions are grouped by the KEGG pathway of their KEGG reaction, so a group may be only a fragment of its pathway. Arrows are two-way because the pipeline did not curate directions.

1. D-fructose-1,6-bisphosphate D-glyceraldehyde-3-phosphate-lyase (glycerone-phosphate-forming), EC 4.1.2.13
   D-fructofuranose 1,6-bisphosphate(4-) ⇌ D-glyceraldehyde 3-phosphate + glycerone phosphate  (intracellular)
   Genes: P12B_c2195 or P12B_c3018 or MetaCyc_GI9X_2234_MONOMER or MetaCyc_GI9X_3075_MONOMER or MetaCyc_GI9X_3076_MONOMER

2. 2-dehydro-3-deoxy-D-gluconate-6-phosphate D-glyceraldehyde-3-phosphate-lyase, EC 4.1.2.-, 4.1.2.14
   pyruvate + D-glyceraldehyde 3-phosphate ⇌ 2-dehydro-3-deoxy-6-phosphonato-D-gluconate(3-)  (intracellular)
   Genes: P12B_c1235

3. ATP:2-dehydro-3-deoxy-D-gluconate 6-phosphotransferase, EC 2.7.1.45
   H(+) + 2-dehydro-3-deoxy-6-phosphonato-D-gluconate(3-) + ADP ⇌ ATP + 2-dehydro-3-deoxy-D-gluconate  (intracellular)
   Genes: P12B_c3655 or MetaCyc_GI9X_3723_MONOMER

4. 6-Phospho-D-gluconate hydro-lyase(2-dehydro-3-deoxy-6-phospho-D-gluconate-forming), EC 4.2.1.12
   H2O + 2-dehydro-3-deoxy-6-phosphonato-D-gluconate(3-) ⇌ 6-phosphonatooxy-D-gluconate  (intracellular)
   Genes: P12B_c1234 or MetaCyc_GI9X_1267_MONOMER

5. 6-phospho-D-gluconate:NADP+ 2-oxidoreductase (decarboxylating), EC 1.1.1.-, 1.1.1.44
   CO(2) + D-ribulose 5-phosphate(2-) + NADPH ⇌ 6-phosphonatooxy-D-gluconate + NADP(+)  (intracellular)
   Genes: P12B_c2133 or MetaCyc_GI9X_2172_MONOMER

6. 6-Phospho-D-glucono-1,5-lactone lactonohydrolase, EC 3.1.1.31
   H2O + 6-O-phosphono-D-glucono-1,5-lactone ⇌ H(+) + 6-phosphonatooxy-D-gluconate  (intracellular)
   Genes: P12B_c0729

7. ATP:D-Gluconate 6-phosphotransferase, EC 2.7.1.12
   H(+) + 6-phosphonatooxy-D-gluconate + ADP ⇌ ATP + D-gluconate  (intracellular)
   Genes: P12B_c3538 or P12B_c4375 or MetaCyc_GI9X_3606_MONOMER or MetaCyc_GI9X_4475_MONOMER

8. D-gluconate:NADP+ 2-oxidoreductase, EC 1.1.1.215
   H(+) + 2-dehydro-D-gluconate + NADPH ⇌ D-gluconate + NADP(+)  (intracellular)
   Genes: P12B_c3682 or MetaCyc_GI9X_3751_MONOMER

9. D-Gluconate:(acceptor) 2-oxidoreductase, EC 1.1.99.3
   H(+) + D-gluconate + FAD ⇌ H(+) + FADH2 + 2-dehydro-D-gluconate  (intracellular)
   Genes: P12B_c3682

10. D-Glucono-1,5-lactone lactonohydrolase, EC 3.1.1.17
   H2O + D-glucono-1,5-lactone ⇌ H(+) + D-gluconate  (intracellular)

11. D-glucose-6-phosphate:NADP+ 1-oxidoreductase, EC 1.1.1.49
   H(+) + 6-O-phosphono-D-glucono-1,5-lactone + NADPH ⇌ NADP(+) + beta-D-glucose 6-phosphate(2-)  (intracellular)
   Genes: P12B_c1233 or MetaCyc_GI9X_1266_MONOMER

12. alpha-D-Glucose 6-phosphate ketol-isomerase, EC 5.1.3.15, 5.3.1.9
   alpha-D-glucose 6-phosphate(2-) ⇌ beta-D-glucose 6-phosphate(2-)  (intracellular)
   Genes: P12B_c4131 or P12B_c1299

13. D-glyceraldehyde 3-phosphate:NADP+ oxidoreductase, EC 1.2.1.9
   H2O + NADP(+) + D-glyceraldehyde 3-phosphate ⇌ 2 H(+) + 3-phospho-D-glycerate + NADPH  (intracellular)
   Genes: MetaCyc_GI9X_1743_MONOMER or MetaCyc_GI9X_1744_MONOMER or MetaCyc_GI9X_1745_MONOMER

14. 2-deoxy-D-ribose-5-phosphate acetaldehyde-lyase (D-glyceraldehyde-3-phosphate-forming), EC 4.1.2.4
   D-glyceraldehyde 3-phosphate + acetaldehyde ⇌ 2-deoxy-D-ribofuranose 5-phosphate(2-)  (intracellular)
   Genes: P12B_c4456 or MetaCyc_GI9X_4082_MONOMER or MetaCyc_GI9X_4560_MONOMER

15. R02750, EC 2.7.1.15
   H(+) + 2-deoxy-D-ribofuranose 5-phosphate(2-) + ADP ⇌ ATP + Deoxyribose  (intracellular)
   Genes: P12B_c3891

16. 2-deoxy-D-ribose 1-phosphate 1,5-phosphomutase, EC 5.4.2.7
   2-deoxy-alpha-D-ribose 1-phosphate(2-) ⇌ 2-deoxy-D-ribofuranose 5-phosphate(2-)  (intracellular)
   Genes: P12B_c4458 or MetaCyc_GI9X_3546_MONOMER or MetaCyc_GI9X_4562_MONOMER

17. Sedoheptulose-7-phosphate:D-glyceraldehyde-3-phosphate glycolaldehyde transferase, EC 2.2.1.1
   sedoheptulose 7-phosphate(2-) + D-glyceraldehyde 3-phosphate ⇌ D-xylulose 5-phosphate(2-) + D-ribose 5-phosphate  (intracellular)
   Genes: P12B_c2567 or P12B_c3027 or MetaCyc_GI9X_2614_MONOMER or MetaCyc_GI9X_3085_MONOMER

18. ATP:D-ribose-5-phosphate diphosphotransferase, EC 2.7.6.1
   H(+) + AMP + 5-phosphoribosyl diphosphate ⇌ ATP + D-ribose 5-phosphate  (intracellular)
   Genes: P12B_c1928 or MetaCyc_GI9X_1966_MONOMER

19. D-Ribose 1,5-phosphomutase, EC 5.4.2.2, 5.4.2.7
   alpha-D-ribose 1-phosphate(2-) ⇌ D-ribose 5-phosphate  (intracellular)
   Genes: P12B_c4458 or P12B_c0660 or MetaCyc_GI9X_3546_MONOMER or MetaCyc_GI9X_4562_MONOMER

20. ATP:D-ribose 5-phosphotransferase, EC 2.7.1.15
   H(+) + ADP + D-ribose 5-phosphate ⇌ ATP + beta-D-ribose  (intracellular)
   Genes: P12B_c3891

21. D-ribose-5-phosphate aldose-ketose-isomerase, EC 5.3.1.20, 5.3.1.6
   D-ribulose 5-phosphate(2-) ⇌ D-ribose 5-phosphate  (intracellular)
   Genes: P12B_c3007 or P12B_c4194 or MetaCyc_GI9X_3065_MONOMER or MetaCyc_GI9X_4290_MONOMER

22. D-Ribulose-5-phosphate 3-epimerase, EC 5.1.3.1
   D-xylulose 5-phosphate(2-) ⇌ D-ribulose 5-phosphate(2-)  (intracellular)
   Genes: P12B_c3484 or MetaCyc_GI9X_1080_MONOMER or MetaCyc_GI9X_3552_MONOMER

23. D-Fructose 6-phosphate:D-glyceraldehyde-3-phosphate glycolaldehyde transferase, EC 2.2.1.1
   D-xylulose 5-phosphate(2-) + D-erythrose 4-phosphate(2-) ⇌ D-glyceraldehyde 3-phosphate + beta-D-fructofuranose 6-phosphate(2-)  (intracellular)
   Genes: P12B_c2567 or P12B_c3027 or MetaCyc_GI9X_2614_MONOMER

24. sedoheptulose-7-phosphate:D-glyceraldehyde-3-phosphate glyceronetransferase, EC 2.2.1.2
   D-erythrose 4-phosphate(2-) + beta-D-fructofuranose 6-phosphate(2-) ⇌ sedoheptulose 7-phosphate(2-) + D-glyceraldehyde 3-phosphate  (intracellular)
   Genes: P12B_c0007 or P12B_c2566 or MetaCyc_GI9X_7_MONOMER or MetaCyc_GI9X_833_MONOMER or MetaCyc_GI9X_2613_MONOMER

25. ATP:D-fructose-6-phosphate 1-phosphotransferase, EC 2.7.1.11
   H(+) + D-fructofuranose 1,6-bisphosphate(4-) + ADP ⇌ ATP + beta-D-fructofuranose 6-phosphate(2-)  (intracellular)
   Genes: P12B_c1360 or P12B_c4032 or P12B_c4040 or P12B_c4337 or MetaCyc_GI9X_1392_MONOMER or MetaCyc_GI9X_1393_MONOMER or MetaCyc_GI9X_4116_MONOMER

26. D-Fructose-1,6-bisphosphate 1-phosphohydrolase, EC 3.1.3.11
   H2O + D-fructofuranose 1,6-bisphosphate(4-) ⇌ beta-D-fructofuranose 6-phosphate(2-) + phosphate  (intracellular)
   Genes: P12B_c4040 or P12B_c4337 or P12B_c1360 or P12B_c4032 or MetaCyc_GI9X_4124_MONOMER

27. alpha-D-Glucose 6-phosphate ketol-isomerase, EC 5.3.1.9
   beta-D-fructofuranose 6-phosphate(2-) ⇌ alpha-D-glucose 6-phosphate(2-)  (intracellular)
   Genes: P12B_c4131 or MetaCyc_GI9X_4227_MONOMER

28. ADP:D-fructose-6-phosphate 1-phosphotransferase, EC 2.7.1.146
   H(+) + AMP + D-fructofuranose 1,6-bisphosphate(4-) ⇌ ADP + beta-D-fructofuranose 6-phosphate(2-)  (intracellular)
   Genes: P12B_c1360 or P12B_c4032 or P12B_c4040 or P12B_c4337

29. ATP:ribose-1,5-bisphosphate phosphotransferase, EC 2.7.4.23
   5-phosphoribosyl diphosphate + ADP ⇌ ATP + alpha-D-ribose 1,5-bisphosphate  (intracellular)
   Genes: P12B_c4198

30. ATP:(R)-glycerate 2-phosphotransferase, EC 2.7.1.165, 2.7.1.31
   H(+) + 2-phospho-D-glycerate + ADP ⇌ D-glycerate + ATP  (intracellular)
   Genes: MetaCyc_GI9X_535_MONOMER or MetaCyc_GI9X_3299_MONOMER

Subsystem: Pentose phosphate pathway